Pyrimidine metabolism in Dehalobacter restrictus
Subsystem of 55583.0 (lanl/friendlyNets), a genome-scale metabolic model of Dehalobacter restrictus. It holds 49 reactions and 31 genes.
The model file names no subsystems; reactions are grouped by the subsystem or pathway that their identifiers have in BiGG, VMH, KEGG or MetaCyc, so a group may be only a fragment of its pathway.

1. ATP:CMP phosphotransferase (rxn00364_c0), EC 2.7.4.14, 2.7.4.25
   ATP + CMP + H+ ⇌ ADP + CDP  (cytosol)
   Genes: WP_158208256.1

2. ATP:CDP phosphotransferase (rxn00409_c0), EC 2.7.4.6
   ATP + CDP ⇌ ADP + CTP  (cytosol)
   Genes: WP_019224814.1

3. 2'-Deoxyuridine 5'-triphosphate:oxydized-thioredoxin 2'-oxidoreductase (rxn05235_c0), EC 1.17.4.2
   trdrd + CTP → trdox + H2O + dCTP  (cytosol)
   Genes: WP_158208498.1

4. ATP:dCDP phosphotransferase (rxn01673_c0), EC 2.7.4.6
   dCDP + ATP ⇌ dCTP + ADP  (cytosol)
   Genes: WP_019224814.1

5. dCTP:cytidine 5'-phosphotransferase (rxn01705_c0), EC 2.7.1.48
   Cytidine + dCTP ⇌ CMP + H+ + dCDP  (cytosol)
   Genes: WP_019225766.1

6. ATP:dCMP phosphotransferase (rxn01219_c0), EC 2.7.4.14, 2.7.4.25
   dCMP + ATP + H+ ⇌ ADP + dCDP  (cytosol)
   Genes: WP_158208256.1

7. dCTP:uridine 5'-phosphotransferase (rxn01674_c0), EC 2.7.1.48
   Uridine + dCTP ⇌ H+ + UMP + dCDP  (cytosol)
   Genes: WP_019225766.1

8. dATP:uridine 5'-phosphotransferase (rxn01129_c0), EC 2.7.1.48
   dATP + Uridine ⇌ dADP + H+ + UMP  (cytosol)
   Genes: WP_019225766.1

9. Uridine 5'-monophosphate phosphohydrolase (rxn00708_c0), EC 3.1.3.5
   H2O + UMP → Phosphate + Uridine  (cytosol)
   Genes: WP_026071894.1 or WP_019226267.1 or WP_158208289.1 or WP_243140750.1

10. dTTP:uridine 5'-phosphotransferase (rxn01516_c0), EC 2.7.1.48
   Uridine + TTP → H+ + UMP + dTDP  (cytosol)
   Genes: WP_019225766.1

11. dGTP:uridine 5'-phosphotransferase (rxn01370_c0), EC 2.7.1.48
   dGTP + Uridine ⇌ H+ + UMP + dGDP  (cytosol)
   Genes: WP_019225766.1

12. ATP:UMP phosphotransferase (rxn00119_c0), EC 2.7.4.14, 2.7.4.22, 2.7.4.4
   ATP + H+ + UMP ⇌ ADP + UDP  (cytosol)
   Genes: WP_025205397.1

13. dUTP:uridine 5'-phosphotransferase (rxn01679_c0), EC 2.7.1.48
   Uridine + dUTP ⇌ H+ + UMP + dUDP  (cytosol)
   Genes: WP_019225766.1

14. dUTP:cytidine 5'-phosphotransferase (rxn01706_c0), EC 2.7.1.48
   dUTP + Cytidine ⇌ dUDP + CMP + H+  (cytosol)
   Genes: WP_019225766.1

15. ATP:dUDP phosphotransferase (rxn01678_c0), EC 2.7.4.6
   ATP + dUDP ⇌ ADP + dUTP  (cytosol)
   Genes: WP_019224814.1

16. dUTP nucleotidohydrolase (rxn01519_c0), EC 3.6.1.19, 3.6.1.23
   H2O + dUTP → PPi + 2 H+ + dUMP  (cytosol)
   Genes: WP_019226879.1

17. ATP:dUMP phosphotransferase (rxn01517_c0), EC 2.7.4.4, 2.7.4.9
   ATP + H+ + dUMP ⇌ ADP + dUDP  (cytosol)
   Genes: WP_025205789.1

18. 2'-Deoxyuridine 5'-monophosphate phosphohydrolase (rxn01521_c0), EC 3.1.3.5
   H2O + dUMP → Phosphate + Deoxyuridine  (cytosol)
   Genes: WP_026071894.1 or WP_019226267.1 or WP_158208289.1 or WP_243140750.1 or WP_019226267.1 or WP_158208289.1 or WP_243140750.1

19. deoxyuridine:orthophosphate 2-deoxy-D-ribosyltransferase (rxn01799_c0), EC 2.4.2.1, 2.4.2.23, 2.4.2.3
   Phosphate + Deoxyuridine ⇌ Uracil + deoxyribose-1-phosphate  (cytosol)
   Genes: WP_025205493.1 or WP_025205494.1 or WP_199269236.1

20. UMP:diphosphate phospho-alpha-D-ribosyltransferase (rxn00711_c0), EC 2.4.2.9
   Uracil + PRPP → PPi + H+ + UMP  (cytosol)
   Genes: WP_019226894.1

21. Uridine:phosphate alpha-D-ribosyltransferase (rxn01366_c0), EC 2.4.2.2, 2.4.2.3
   Phosphate + Uridine ⇌ Uracil + Ribose 1-phosphate  (cytosol)
   Genes: WP_025205494.1 or WP_199269236.1

22. Cytidine:orthophosphate alpha-D-ribosyltransferase (rxn01648_c0), EC 2.4.2.2
   Phosphate + Cytidine ⇌ Cytosine + Ribose 1-phosphate  (cytosol)
   Genes: WP_025205494.1 or WP_199269236.1

23. thymidine:phosphate deoxy-alpha-D-ribosyltransferase (rxn01146_c0), EC 2.4.2.2, 2.4.2.4
   Thymidine + Phosphate ⇌ Thymine + deoxyribose-1-phosphate  (cytosol)
   Genes: WP_025205494.1 or WP_199269236.1

24. dGTP:cytidine 5'-phosphotransferase (rxn01510_c0), EC 2.7.1.48
   dGTP + Cytidine ⇌ CMP + H+ + dGDP  (cytosol)
   Genes: WP_019225766.1

25. ATP:dTDP phosphotransferase (rxn01512_c0), EC 2.7.4.6
   ATP + dTDP ⇌ ADP + TTP  (cytosol)
   Genes: WP_019224814.1

26. dTTP:cytidine 5'-phosphotransferase (rxn01515_c0), EC 2.7.1.48
   TTP + Cytidine → CMP + H+ + dTDP  (cytosol)
   Genes: WP_019225766.1

27. ATP:dTMP phosphotransferase (rxn01513_c0), EC 2.7.4.12, 2.7.4.13, 2.7.4.9
   ATP + H+ + dTMP ⇌ ADP + dTDP  (cytosol)
   Genes: WP_025205789.1

28. UTP:uridine 5'-phosphotransferase (rxn00712_c0), EC 2.7.1.48
   UTP + Uridine → UDP + H+ + UMP  (cytosol)
   Genes: WP_019225766.1

29. dATP:cytidine 5'-phosphotransferase (rxn01128_c0), EC 2.7.1.48
   dATP + Cytidine ⇌ CMP + H+ + dADP  (cytosol)
   Genes: WP_019225766.1

30. NADPH:oxidized-thioredoxin oxidoreductase (rxn05289_c0), EC 1.6.4.5, 1.8.1.9
   NADPH + H+ + trdox ⇌ NADP + trdrd  (cytosol)
   Genes: WP_019225347.1

31. 2'-Deoxyuridine 5'-triphosphate:oxydized-thioredoxin 2'-oxidoreductase (rxn05236_c0), EC 1.17.4.2
   UTP + trdrd → H2O + dUTP + trdox  (cytosol)
   Genes: WP_158208498.1

32. CTP diphosphohydrolase (diphosphate-forming) (rxn00367_c0), EC 3.6.1.-, 3.6.1.65, 3.6.1.8
   H2O + CTP → PPi + CMP + 2 H+  (cytosol)
   Genes: WP_025204973.1

33. ATP:2'-deoxy-5-hydroxymethylcytidine-5'-diphosphate phosphotransferase (rxn00107_c0), EC 2.7.4.6
   2'-Deoxy-5-hydroxymethylcytidine-5'-diphosphate + ATP → 2'-Deoxy-5-hydroxymethylcytidine-5'-triphosphate + ADP  (cytosol)
   Genes: WP_019224814.1

34. 2'-Deoxycytidine 5'-monophosphate phosphohydrolase (rxn01218_c0), EC 3.1.3.-, 3.1.3.5
   H2O + dCMP → Deoxycytidine + Phosphate  (cytosol)
   Genes: WP_026071894.1 or WP_019226267.1 or WP_158208289.1 or WP_243140750.1

35. Deoxycytidine aminohydrolase (rxn01800_c0), EC 3.5.4.14, 3.5.4.5
   H2O + H+ + Deoxycytidine → Deoxyuridine + NH3  (cytosol)
   Genes: WP_019225739.1

36. dCMP aminohydrolase (rxn01217_c0), EC 3.5.4.12
   H2O + H+ + dCMP → dUMP + NH3  (cytosol)
   Genes: WP_019224995.1

37. (S)-Dihydroorotate amidohydrolase (rxn01465_c0), EC 3.5.2.3
   S-Dihydroorotate + H2O ⇌ N-Carbamoyl-L-aspartate + H+  (cytosol)
   Genes: WP_019226892.1

38. Cytidine-5'-monophosphate phosphohydrolase (rxn00363_c0), EC 3.1.3.5, 3.1.3.91
   H2O + CMP → Phosphate + Cytidine  (cytosol)
   Genes: WP_026071894.1 or WP_019226267.1 or WP_158208289.1 or WP_243140750.1

39. Cytidine aminohydrolase (rxn01368_c0), EC 3.5.4.5
   H2O + H+ + Cytidine → NH3 + Uridine  (cytosol)
   Genes: WP_019225739.1

40. Thymidylate 5'-phosphohydrolase (rxn01145_c0), EC 3.1.3.35, 3.1.3.5
   dTMP + H2O → Phosphate + Thymidine  (cytosol)
   Genes: WP_026071894.1 or WP_019226267.1 or WP_158208289.1 or WP_243140750.1

41. hydrogen-carbonate:L-glutamine amido-ligase (ADP-forming, carbamate-phosphorylating) (rxn00414_c0), EC 6.3.5.5
   H2O + 2 ATP + L-Glutamine + H2CO3 → 2 ADP + Phosphate + L-Glutamate + 2 H+ + Carbamoylphosphate  (cytosol)
   Genes: (WP_068883389.1 or WP_019226890.1 or WP_025205319.1) and (WP_025205318.1 or WP_019226891.1)

42. Carbamoyl-phosphate:L-aspartate carbamoyltransferase (rxn01018_c0), EC 2.1.3.2
   L-Aspartate + Carbamoylphosphate → Phosphate + H+ + N-Carbamoyl-L-aspartate  (cytosol)
   Genes: WP_019226893.1

43. (S)-dihydroorotate:NAD+ oxidoreductase (rxn01361_c0), EC 1.3.1.14, 1.3.3.2
   NAD + S-Dihydroorotate ⇌ NADH + H+ + Orotate  (cytosol)
   Genes: WP_019226790.1 or WP_019226789.1

44. Orotidine-5'-phosphate:diphosphate phospho-alpha-D-ribosyl-transferase (rxn01362_c0), EC 2.4.2.10
   Orotate + PRPP → PPi + H+ + Orotidylic acid  (cytosol)
   Genes: WP_167539428.1

45. orotidine-5'-phosphate carboxy-lyase (UMP-forming) (rxn00710_c0), EC 4.1.1.23
   Orotidylic acid + H+ → UMP + CO2  (cytosol)
   Genes: WP_019226788.1

46. ATP:UDP phosphotransferase (rxn00117_c0), EC 2.7.4.6
   ATP + UDP ⇌ ADP + UTP  (cytosol)
   Genes: WP_019224814.1

47. Uridine triphosphate pyrophosphohydrolase (rxn00463_c0), EC 3.6.1.19, 3.6.1.8
   H2O + UTP → PPi + 2 H+ + UMP  (cytosol)
   Genes: WP_025204973.1

48. UTP:L-glutamine amido-ligase (ADP-forming) (rxn00412_c0), EC 6.3.4.2
   H2O + ATP + L-Glutamine + UTP → ADP + Phosphate + L-Glutamate + CTP + 2 H+  (cytosol)
   Genes: WP_025206222.1

49. UTP:ammonia ligase(ADP-forming) (rxn00410_c0), EC 6.3.4.2
   ATP + NH3 + UTP → ADP + Phosphate + CTP + 2 H+  (cytosol)
   Genes: WP_025206222.1

Genes: WP_158208256.1, WP_019224814.1, WP_019225766.1, WP_026071894.1, WP_019226267.1, WP_158208289.1, WP_243140750.1, WP_158208498.1, WP_019226788.1, WP_019224995.1, WP_167539428.1, WP_019226892.1, WP_025204973.1, WP_025205494.1, WP_199269236.1, WP_019226894.1, WP_025206222.1, WP_019226893.1, WP_068883389.1, WP_019226890.1, WP_025205319.1, WP_025205318.1, WP_019226891.1, WP_019226790.1, WP_019226789.1, WP_025205789.1, WP_019225739.1, WP_025205397.1, WP_025205493.1, WP_019226879.1, WP_019225347.1